Ectocarpus_orthofinder (natJimenez/eukaryo_methods): Pantothenate and CoA biosynthesis
Organism: an organism or community that the file does not name
18 reactions and 13 genes.

reaction | equation | compartment | EC | gene rule | PMID
2-dehydropantoate formaldehyde-lyase (3-methyl-2-oxobutanoate-forming) | 2-Dehydropantoate <=> 3-Methyl-2-oxobutanoate + Formaldehyde | cytosol | 2.1.2.11, 4.1.2.12 | CBN78365.1 | -
CoA:apo-[acyl-carrier-protein] pantetheinephosphotransferase, cytosol | CoA + Apo-[acyl-carrier-protein] <=> Adenosine 3',5'-bisphosphate + acyl carrier protein | cytosol | 2.7.8.7 | CBJ28591.1 and CBN77698.1 | -
CoA:apo-[acyl-carrier-protein] pantetheinephosphotransferase, chloroplast | CoA + Apo-[acyl-carrier-protein] <=> Adenosine 3',5'-bisphosphate + acyl carrier protein | chloroplast | 2.7.8.7 | CBJ28591.1 and CBN77698.1 | -
CoA:apo-[acyl-carrier-protein] pantetheinephosphotransferase, mitochondria | CoA + Apo-[acyl-carrier-protein] <=> Adenosine 3',5'-bisphosphate + acyl carrier protein | mitochondria | - | CBJ28591.1 and CBN77698.1 | -
ATP:pantothenoyl-L-cysteine 4'-phosphotransferase | ATP + N-((R)-pantothenoyl)-L-cysteine => ADP + N-((R)-4-Phosphopantothenoyl)-L-cysteine + H+ | cytosol | 2.7.1.33 | CBN80136.1 | -
L-cysteine carboxy-lyase | N-((R)-4-Phosphopantothenoyl)-L-cysteine + H+ => Pantetheine 4'-phosphate + CO2 | cytosol | - | CBJ26182.1 | -
ATP:pantetheine-4'-phosphate adenylyltransferase | ATP + Pantetheine 4'-phosphate + 2 H+ <=> Diphosphate + Dephospho-CoA | cytosol | 2.7.7.3 | CBN77976.1 | -
ATP:dephospho-CoA 3'-phosphotransferase | ATP + Dephospho-CoA => ADP + CoA + H+ | cytosol | - | CBN76945.1 | -
ATP:pantetheine 4'-phosphotransferase | ATP + Pantetheine => ADP + Pantetheine 4'-phosphate + H+ | cytosol | 2.7.1.33, 2.7.1.34 | CBN80136.1 | -
ATP:pantothenate 4'-phosphotransferase | ATP + (R)-Pantothenate => ADP + D-4'-Phosphopantothenate + H+ | cytosol | - | CBN80136.1 | -
4'-Phosphopantothenate:L-cysteine ligase | ATP + D-4'-Phosphopantothenate + L-Cysteine => AMP + Diphosphate + N-((R)-4-Phosphopantothenoyl)-L-cysteine + H+ | cytosol | - | CBN77385.1 | -
4'-Phosphopantothenate:L-cysteine ligase (CTP) | CTP + D-4'-Phosphopantothenate + L-Cysteine => CMP + Diphosphate + N-((R)-4-Phosphopantothenoyl)-L-cysteine + H+ | cytosol | - | CBN77385.1 | -
2,3-Dihydroxy-3-methylbutanoate:NADP+ oxidoreductase (isomerizing), chloroplast | (S)-2-Acetolactate + NADPH + H+ => (R)-2,3-Dihydroxy-3-methylbutanoate + NADP+ | chloroplast | 1.1.1.383, 1.1.1.86 | CBJ26148.1 | -
2,3-Dihydroxy-3-methylbutanoate:NADP+ oxidoreductase (isomerizing), mitochondria | (S)-2-Acetolactate + NADPH + H+ => (R)-2,3-Dihydroxy-3-methylbutanoate + NADP+ | mitochondria | - | CBJ26148.1 | -
2,3-Dihydroxy-3-methylbutanoate hydro-lyase | (R)-2,3-Dihydroxy-3-methylbutanoate => 3-Methyl-2-oxobutanoate + H2O | mitochondria | - | CBJ26240.1 | -
branched-chain-amino-acid transaminase, valine forming, mitochondria | 3-Methyl-2-oxobutanoate + L-Glutamate <=> L-Valine + 2-Oxoglutarate | mitochondria | - | (CBN76813.1) or (CBN77944.1) | -
5,10-Methylenetetrahydrofolate:3-methyl-2-oxobutanoate hydroxymethyltransferase | 5,10-Methylenetetrahydrofolate + 3-Methyl-2-oxobutanoate + H2O => 5,6,7,8-Tetrahydrofolate + 2-Dehydropantoate | mitochondria | 2.1.2.11 | CBN78365.1 | -
Pantoate:beta-alanine ligase (AMP-forming) | ATP + (R)-Pantoate + beta-Alanine => AMP + Diphosphate + (R)-Pantothenate + 3 H+ | mitochondria | 6.3.2.1 | CBN75117.1 | -

Genes: CBN78365.1, CBJ28591.1, CBN77698.1, CBN77976.1, CBN76813.1, CBN77944.1, CBN76945.1, CBN80136.1, CBJ26182.1, CBJ26240.1, CBJ26148.1, CBN75117.1, CBN77385.1